One subsystem of Latilactobacillus_curvatus_ELA214002__testmultiplegenomes.RAST.fbamodel (TheMEMOLab/SalmonMicrobialGenomeAtlas_SMGA), a genome-scale metabolic model of Latilactobacillus curvatus: 6 reactions and 16 genes.
The model file names no subsystems; reactions are grouped by the subsystem or pathway that their identifiers have in BiGG, VMH, KEGG or MetaCyc, so a group may be only a fragment of its pathway.

- ATP + D-Glucose <-> ADP + H+ + D-glucose-6-phosphate in the cytosol_0. ATP:D-glucose 6-phosphotransferase (EC 2.7.1.1, 2.7.1.2), encoded by Latilactobacillus_curvatus_ELA214002__testmultiplegenomes.RAST.CDS.728.
- Glucose-1-phosphate + TTP -> PPi + dTDPglucose in the cytosol_0. dTTP:alpha-D-glucose-1-phosphate thymidylyltransferase (EC 2.7.7.24), encoded by Latilactobacillus_curvatus_ELA214002__testmultiplegenomes.RAST.CDS.7 or Latilactobacillus_curvatus_ELA214002__testmultiplegenomes.RAST.CDS.1787 or Latilactobacillus_curvatus_ELA214002__testmultiplegenomes.RAST.CDS.1876 or Latilactobacillus_curvatus_ELA214002__testmultiplegenomes.RAST.CDS.23.
- dTDPglucose -> H2O + dTDP-4-oxo-6-deoxy-D-glucose in the cytosol_0. dTDPglucose 4,6-hydro-lyase (EC 4.2.1.46), encoded by Latilactobacillus_curvatus_ELA214002__testmultiplegenomes.RAST.CDS.994 or Latilactobacillus_curvatus_ELA214002__testmultiplegenomes.RAST.CDS.9 or Latilactobacillus_curvatus_ELA214002__testmultiplegenomes.RAST.CDS.1878.
- dTDP-4-oxo-6-deoxy-D-glucose <-> dTDP-4-oxo-L-rhamnose in the cytosol_0. dTDP-4-dehydro-6-deoxy-D-glucose 3,5-epimerase (EC 5.1.3.13), encoded by Latilactobacillus_curvatus_ELA214002__testmultiplegenomes.RAST.CDS.8 or Latilactobacillus_curvatus_ELA214002__testmultiplegenomes.RAST.CDS.1877.
- NADP + dTDP-rhamnose <-> NADPH + H+ + dTDP-4-oxo-L-rhamnose in the cytosol_0. dTDP-6-deoxy-L-mannose:NADP+ 4-oxidoreductase (EC 1.1.1.133), encoded by Latilactobacillus_curvatus_ELA214002__testmultiplegenomes.RAST.CDS.1148 or Latilactobacillus_curvatus_ELA214002__testmultiplegenomes.RAST.CDS.1879 or Latilactobacillus_curvatus_ELA214002__testmultiplegenomes.RAST.CDS.1513 or Latilactobacillus_curvatus_ELA214002__testmultiplegenomes.RAST.CDS.1946 or Latilactobacillus_curvatus_ELA214002__testmultiplegenomes.RAST.CDS.27.
- H2O + Inositol 3-phosphate -> Phosphate + L-Inositol in the cytosol_0. 1D myo Inositol 3 phosphate phosphohydrolase (EC 3.1.3.25), encoded by Latilactobacillus_curvatus_ELA214002__testmultiplegenomes.RAST.CDS.1027.

Subsystem: Streptomycin biosynthesis